One subsystem of 1019.50 (emmamglass/PATHGENN), a genome-scale metabolic model of Capnocytophaga sputigena: 7 reactions and 9 genes.
The model file names no subsystems; reactions are grouped by the subsystem or pathway that their identifiers have in BiGG, VMH, KEGG or MetaCyc, so a group may be only a fragment of its pathway.
Identifiers like cspu:CGC55_12865 are KEGG genes, often of other species, which seem to stand in for this genome's matching genes.

- R-S-Glutathione + H2O <=> R-S-Cysteinylglycine + L-Glutamate in the cytosol. (5-Glutamyl)-peptide:amino-acid 5-glutamyltransferase (EC 2.3.2.2), encoded by cspu:CGC55_12865 or roo:G5S37_31785.
- H2O + GSH <=> L-Glutamate + Cys-Gly in the cytosol. Glutathione Gamma-Glutamylaminopeptidase (EC 2.3.2.2, 3.4.19.13), encoded by cspu:CGC55_12865 or roo:G5S37_31785.
- GSH + L-Amino acid <=> (5-L-Glutamyl)-L-amino acid + Cys-Gly in the cytosol. Glutathione:L-Amino-Acid 5-Glutamyltransferase (EC 2.3.2.2), encoded by cspu:CGC55_12865 or roo:G5S37_31785.
- H2O + Cys-Gly <=> L-Cysteine + Glycine in the cytosol. L-cysteinylglycine dipeptidase (EC 3.4.11.1, 3.4.11.2, 3.4.11.23), encoded by nii:Nit79A3_1360 or asx:CDL62_03600 or lvn:BWR22_06950 or cspu:CGC55_01470 or cspu:CGC55_04260.
- H2O + R-S-Cysteinylglycine <=> R-S-Alanine + Glycine in the cytosol. Cytosol Aminopeptidase (EC 3.4.11.1, 3.4.11.2, 3.4.11.23), encoded by nii:Nit79A3_1360 or asx:CDL62_03600 or lvn:BWR22_06950 or cspu:CGC55_01470 or cspu:CGC55_04260.
- NADP + Isocitrate => NADPH + CO2 + 2-Oxoglutarate in the cytosol. Isocitrate Dehydrogenase (Nadp+) (EC 1.1.1.42), encoded by cspu:CGC55_10775.
- H2O2 + 2 GSH => 2 H2O + Oxidized glutathione in the cytosol. GLUTATHIONE PEROXIDASE 6 (EC 1.11.1.9), encoded by cspu:CGC55_05320.

Genes: cspu:CGC55_12865, roo:G5S37_31785, nii:Nit79A3_1360, asx:CDL62_03600, lvn:BWR22_06950, cspu:CGC55_01470, cspu:CGC55_04260, cspu:CGC55_10775, cspu:CGC55_05320

Subsystem: Glutathione metabolism